Thiamine metabolism in Comamonas testosteroni KF 1
Subsystem of AGORA2 Comamonas testosteroni KF 1, a genome-scale metabolic model of Comamonas testosteroni KF 1, version 2.01. It holds 9 reactions and 9 genes.

1. 4-amino-5-hydroxymethyl-2-methylpyrimidine synthetase (AHMMPS)
   5-amino-1-(5-phospho-D-ribosyl)imidazole + H2O → 4-Amino-5-hydroxymethyl-2-methylpyrimidine + glycolaldehyde + 0.5 O2 + phosphate  (cytosol)
   Genes: CTESDRAFT_RS05710
   MetaNetX MNXR80464

2. hydroxymethylpyrimidine kinase (ATP) (HMPK1), EC 2.7.1.49
   4-Amino-5-hydroxymethyl-2-methylpyrimidine + ATP → 4-Amino-2-methyl-5-phosphomethylpyrimidine + ADP + H+  (cytosol)
   Genes: CTESDRAFT_RS02755 or CTESDRAFT_RS08160
   MetaNetX MNXR2985

3. phosphomethylpyrimidine kinase (PMPK), EC 2.7.4.7
   4-Amino-2-methyl-5-phosphomethylpyrimidine + ATP → 2-Methyl-4-amino-5-hydroxymethylpyrimidine diphosphate + ADP  (cytosol)
   Genes: CTESDRAFT_RS02755 or CTESDRAFT_RS08160
   MetaNetX MNXR69768

4. thiamine-phosphate diphosphorylase (TMPPP), EC 2.5.1.3
   2-Methyl-4-amino-5-hydroxymethylpyrimidine diphosphate + 4-Methyl-5-(2-phosphoethyl)-thiazole + H+ → Diphosphate + Thiamin monophosphate  (cytosol)
   Genes: CTESDRAFT_RS08140
   MetaNetX MNXR55960

5. thiamine-phosphate kinase (TMPK), EC 2.7.4.16
   ATP + Thiamin monophosphate → ADP + Thiamine diphosphate  (cytosol)
   Genes: CTESDRAFT_RS27170

6. 4-amino-2-methyl-5-phosphomethylpyrimidine synthetase (AMPMS2)
   5-amino-1-(5-phospho-D-ribosyl)imidazole + H2O + NAD+ → 4-Amino-2-methyl-5-phosphomethylpyrimidine + 2 Formate + 3 H+ + NADH  (cytosol)
   MetaNetX MNXR68362

7. Glycine oxidase (GLYO), EC 1.4.3.19
   Glycine + O2 → Hydrogen peroxide + Iminoglycine  (cytosol)
   Genes: CTESDRAFT_RS08155
   MetaNetX MNXR94114

8. Glycine oxidase (GLYO1), EC 1.4.3.19, 1.4.3.3
   Glycine + H2O + O2 → glyoxylate + Hydrogen peroxide + Ammonium  (cytosol)
   Genes: CTESDRAFT_RS08155

9. thiazole phosphate synthesis (THZPSN)
   ATP + L-cysteine + 1-deoxy-D-xylulose 5-phosphate + L-tyrosine → 4-Hydroxy-benzyl alcohol + 4-Methyl-5-(2-phosphoethyl)-thiazole + L-alanine + AMP + CO2 + H2O + H+ + Diphosphate  (cytosol)
   Genes: CTESDRAFT_RS03495 and unknown gene and CTESDRAFT_RS08145 and unknown gene and CTESDRAFT_RS08150 and unknown gene
   MetaNetX MNXR69971

Genes: CTESDRAFT_RS05710, CTESDRAFT_RS08155, CTESDRAFT_RS02755, CTESDRAFT_RS08160, CTESDRAFT_RS03495, CTESDRAFT_RS08145, CTESDRAFT_RS08150, CTESDRAFT_RS27170, CTESDRAFT_RS08140